2420310.3 (emmamglass/PATHGENN): Carbon fixation in photosynthetic organisms
Organism: Streptococcus sp. FDAARGOS_522
3 reactions and 7 genes.
The model file names no subsystems; reactions are grouped by the subsystem or pathway that their identifiers have in BiGG, VMH, KEGG or MetaCyc, so a group may be only a fragment of its pathway.
Identifiers like sag:SAG0199 are KEGG genes, often of other species, which seem to stand in for this genome's matching genes.

- D-fructose-6-phosphate + Glyceraldehyde3-phosphate <=> D-Xylulose5-phosphate + D-Erythrose4-phosphate in the cytosol. Transketolase, Putative (EC 2.2.1.1), encoded by sag:SAG0199 or sag:SAG0200 or sak:SAK_1756 or sak:SAK_0350 or apv:Apar_0129.
- Glycerone-phosphate + D-Erythrose4-phosphate <=> Sedoheptulose 1,7-bisphosphate in the cytosol. Sedoheptulose 1,7-Bisphosphate D-Glyceraldehyde-3-Phosphate-Lyase (EC 4.1.2.-, 4.1.2.13), encoded by sag:SAG0127.
- 6-O-phosphonato-beta-D-fructofuranose + Phosphate => H2O + Acetylphosphate + D-Erythrose4-phosphate in the cytosol. D-fructose-6-phosphate D-erythrose-4-phosphate-lyase (adding phosphate, acetyl-phosphate-forming) (EC 4.1.2.22), encoded by sagm:BSA_18700.